ecModel (SysBioChalmers/EnzymeConstrained_humanModels): Glycerophospholipid metabolism
Organism: Homo sapiens
165 reactions and 118 genes.
The model file names no subsystems; reactions are grouped by the subsystem or pathway that their identifiers have in BiGG, VMH, KEGG or MetaCyc, so a group may be only a fragment of its pathway.

reaction | equation | compartment | EC | gene rule | PMID
HMR_7597 | alkyl-glycerone-3-phosphate + fatty acid-LD-TG2 pool -> 2-acyl-1-alkyl-sn-glycero-3-phosphate + H2O | cytosol | - | PLD1 or PLD3 or PLD2 or PLD4 | -
HMR_7601 | 1-alkyl-2-acylglycerophosphoethanolamine + H+ + NADPH + O2 -> 2 H2O + NADP+ + O-1-alk-1-enyl-2-acyl-sn-glycero-3-phosphoethanolamine | cytosol | 1.14.99.19 | - | -
(arm) | ATP + glycerol -> pmet_HMR_0448 | mitochondria | - | GK5 or GK2 or GK or GK3 | -
(No1) | DHAP [cytosol] + H+ [cytosol] + NADPH [cytosol] + 1.15741e-06 prot_P21695 [extracellular] -> NADP+ [cytosol] + sn-glycerol-3-phosphate [cytosol] | several | - | GPD1 | -
Phosphatidyl-CMP: Glycerophosphate Phosphatidyltransferase (No1) | CDP-diacylglycerol-LD-PI pool [cytosol] + sn-glycerol-3-phosphate [cytosol] + 2.31481e-05 prot_Q32NB8 [extracellular] -> CMP [cytosol] + H+ [cytosol] + PGP-CL pool [cytosol] | several | - | PGS1 | -
Phosphatidylglycerol Phosphate Phosphatase (Homo Sapiens) (No1) | H2O [cytosol] + PGP-CL pool [cytosol] + 1.07666e-06 prot_Q8WUK0 [extracellular] -> Pi [cytosol] + PG-CL pool [cytosol] | several | - | PTPMT1 | -
Cardiolipin Synthase (Homo Sapiens) (No1) | CDP-diacylglycerol-LD-PI pool [cytosol] + PG-CL pool [cytosol] + 67.7507 prot_Q9UJA2 [extracellular] -> CL pool [cytosol] + CMP [cytosol] + H+ [cytosol] | several | - | CRLS1 | -
(arm) | DHAP + H+ + NADH -> pmet_HMR_0479 | cytosol | - | GPD1L or GPD1 | -
(arm) | DHAP + H+ + NADH -> pmet_HMR_0481 | peroxisome | - | GPD1L or GPD1 | -
(No1) | DHAP [cytosol] + ubiquinol [mitochondria] + 8.34168e-06 prot_P43304 [extracellular] -> sn-glycerol-3-phosphate [cytosol] + ubiquinone [mitochondria] | several | - | GPD2 | -
(No1) | DHAP [cytosol] + FADH2 [cytosol] + 8.34168e-06 prot_P43304 [extracellular] -> FAD [cytosol] + sn-glycerol-3-phosphate [cytosol] | several | - | GPD2 | -
(arm) | acyl-CoA-CL pool + sn-glycerol-3-phosphate -> pmet_HMR_0579 | mitochondria | - | GPAM or GPAT3 or GPAT4 or GPAT2 | -
(arm) | 1-acylglycerol-3P-CL pool + acyl-CoA-CL pool -> pmet_HMR_0580 | mitochondria | - | ABHD5 or AGPAT4 or MBOAT2 or AGPAT5 or AGPAT3 or AGPAT2 or MBOAT1 or LCLAT1 or AGPAT1 | -
(arm) | CTP + phosphatidate-CL pool -> pmet_HMR_0581 | mitochondria | - | CDS2 or CDS1 | -
(No1) | CDP-diacylglycerol-CL pool [mitochondria] + sn-glycerol-3-phosphate [mitochondria] + 2.31481e-05 prot_Q32NB8 [extracellular] -> CMP [mitochondria] + PGP-CL pool [mitochondria] | several | - | PGS1 | -
(No1) | CDP-diacylglycerol-CL pool [mitochondria] + PG-CL pool [mitochondria] + 67.7507 prot_Q9UJA2 [extracellular] -> CL pool [mitochondria] + CMP [mitochondria] | several | - | CRLS1 | -
(arm) | 1-acylglycerol-3P-LD-PC pool + acyl-CoA-LD-PC pool -> pmet_HMR_0589 | cytosol | - | ABHD5 or AGPAT4 or MBOAT2 or AGPAT5 or AGPAT3 or AGPAT2 or MBOAT1 or LCLAT1 or AGPAT1 | -
(arm) | 1-acylglycerol-3P-LD-PE pool + acyl-CoA-LD-PE pool -> pmet_HMR_0590 | cytosol | - | ABHD5 or AGPAT4 or MBOAT2 or AGPAT5 or AGPAT3 or AGPAT2 or MBOAT1 or LCLAT1 or AGPAT1 | -
(arm) | 1-acylglycerol-3P-LD-PS pool + acyl-CoA-LD-PS pool -> pmet_HMR_0591 | cytosol | - | ABHD5 or AGPAT4 or MBOAT2 or AGPAT5 or AGPAT3 or AGPAT2 or MBOAT1 or LCLAT1 or AGPAT1 | -
(arm) | 1-acylglycerol-3P-LD-PI pool + acyl-CoA-LD-PI pool -> pmet_HMR_0592 | cytosol | - | ABHD5 or AGPAT4 or MBOAT2 or AGPAT5 or AGPAT3 or AGPAT2 or MBOAT1 or LCLAT1 or AGPAT1 | -
(arm) | 1-acylglycerol-3P-LD-SM pool + acyl-CoA-LD-SM pool -> pmet_HMR_0593 | cytosol | - | ABHD5 or AGPAT4 or MBOAT2 or AGPAT5 or AGPAT3 or AGPAT2 or MBOAT1 or LCLAT1 or AGPAT1 | -
(arm) | H2O + phosphatidate-LD-PC pool -> pmet_HMR_0597 | cytosol | - | PLPP1 or LPIN2 or PLPPR2 or PLPPR4 or PLPPR3 or LPIN3 or LPIN1 or PLPP2 or PLPP5 or PLPP3 or PLPP4 | -
(arm) | H2O + phosphatidate-LD-PE pool -> pmet_HMR_0598 | cytosol | - | PLPP1 or LPIN2 or PLPPR2 or PLPPR4 or PLPPR3 or LPIN3 or LPIN1 or PLPP2 or PLPP5 or PLPP3 or PLPP4 | -
(arm) | H2O + phosphatidate-LD-PS pool -> pmet_HMR_0599 | cytosol | - | PLPP1 or LPIN2 or PLPPR2 or PLPPR4 or PLPPR3 or LPIN3 or LPIN1 or PLPP2 or PLPP5 or PLPP3 or PLPP4 | -
(arm) | H2O + phosphatidate-LD-PI pool -> pmet_HMR_0600 | cytosol | - | PLPP1 or LPIN2 or PLPPR2 or PLPPR4 or PLPPR3 or LPIN3 or LPIN1 or PLPP2 or PLPP5 or PLPP3 or PLPP4 | -
(arm) | H2O + phosphatidate-LD-SM pool -> pmet_HMR_0601 | cytosol | - | PLPP1 or LPIN2 or PLPPR2 or PLPPR4 or PLPPR3 or LPIN3 or LPIN1 or PLPP2 or PLPP5 or PLPP3 or PLPP4 | -
(arm) | CDP-diacylglycerol-LD-PI pool + PPi -> pmet_HMR_0607 | cytosol | - | CDS2 or CDS1 | -
(No1) | CDP-diacylglycerol-LD-PI pool [cytosol] + inositol [cytosol] + 2.04248e-05 prot_O14735 [extracellular] -> CMP [cytosol] + PI pool [cytosol] | several | - | CDIPT | -
(No1) | CDP-diacylglycerol-LD-PI pool [endoplasmic reticulum] + inositol [endoplasmic reticulum] + 2.04248e-05 prot_O14735 [extracellular] -> CMP [endoplasmic reticulum] + PI pool [endoplasmic reticulum] | several | - | CDIPT | -
(No1) | CO2 [cytosol] + PE-PS-LD pool [cytosol] + 0.00520833 prot_Q9UG56 [extracellular] -> PS-LD pool [cytosol] | several | - | PISD | -
(No1) | PS-LD pool [cytosol] + 0.00520833 prot_Q9UG56 [extracellular] -> CO2 [cytosol] + PE-LD pool [cytosol] | several | - | PISD | -
(No1) | PE-LD pool [cytosol] + serine [cytosol] + 0.000333333 prot_Q9BVG9 [extracellular] -> ethanolamine [cytosol] + PS-LD pool [cytosol] | several | - | PTDSS2 | -
(arm) | ATP + ethanolamine -> pmet_HMR_0648 | cytosol | - | CHKB or CHKA or ETNK1 or ETNK2 | -
(arm) | H2O + PS-LD pool -> pmet_HMR_0660 | cytosol | - | PLD1 or PLD3 or PLD2 or PLD4 | -
Phospholipase D (No1) | H2O [cytosol] + PS-LD pool [cytosol] + 0.000298686 prot_O14939 [extracellular] -> H+ [cytosol] + phosphatidate-LD-TAG pool [cytosol] + serine [cytosol] | several | - | PLD2 | -
Phosphatidate Cytidylyltransferase (arm) | CTP + H+ + phosphatidate-LD-TAG pool -> pmet_CDS | cytosol | - | CDS2 or CDS1 | -
Diacylglycerol Phosphate Kinase (Homo Sapiens) (reversible) (arm) | ADP + H+ + phosphatidate-LD-TAG pool -> pmet_DAGK_hs_REV | cytosol | - | DGKG or DGKA or DGKD or DGKH or DGKQ or DGKZ or DGKE or DGKI | -
Phospholipase D (reversible) (No1) | H+ [cytosol] + phosphatidate-LD-TAG pool [cytosol] + serine [cytosol] + 0.000298686 prot_O14939 [extracellular] -> H2O [cytosol] + PS-LD pool [cytosol] | several | - | PLD2 | -
(No1) | PC-LD pool [cytosol] + serine [cytosol] + 0.000333333 prot_P48651 [extracellular] -> choline [cytosol] + PS-LD pool [cytosol] | several | - | PTDSS1 | -
(arm) | ATP + choline -> pmet_HMR_0636 | cytosol | - | CHKB or CHKA | -
(No1) | acetyl-CoA [cytosol] + choline [cytosol] + 4.97512e-06 prot_P28329 [extracellular] -> acetylcholine [cytosol] + CoA [cytosol] | several | - | CHAT | -
(arm) | acetylcholine + H2O -> pmet_HMR_0641 | cytosol | - | ACHE or BCHE | -
(arm) | H2O + PE-LD pool -> pmet_HMR_0642 | cytosol | - | PLD1 or PLD3 or PLD2 or PLD4 | -
(arm) | H2O + PE-LD pool -> pmet_HMR_0643 | cytosol | - | PLA2G10 or PLA2G3 or PLA2G4C or PLA2G4A or PLA2G2D or PLA2G12A or PLA2G5 or PLA2G12B or PLA2G2F or PLA2G4D or PLB1 or PLA2G4F or JMJD7-PLA2G4B or PLA2G1B or PLAAT3 or PLA2G6 or PLA2G2C or PLA2G4E or PLA2G2A or PLA2G2E or PLA2G4B | -
(No1) | PE-LD pool [cytosol] + SAM [cytosol] + 9.7012e-06 prot_Q9UBM1 [extracellular] -> PE-NME-LD pool [cytosol] + SAH [cytosol] | several | - | PEMT | -
(No1) | PE-NME-LD pool [cytosol] + SAM [cytosol] + 9.7012e-06 prot_Q9UBM1 [extracellular] -> PPE-NME2-LD pool [cytosol] + SAH [cytosol] | several | - | PEMT | -
(No1) | H+ [cytosol] + PPE-NME2-LD pool [cytosol] + SAM [cytosol] + 9.7012e-06 prot_Q9UBM1 [extracellular] -> PC-LD pool [cytosol] + SAH [cytosol] | several | - | PEMT | -
(arm) | H2O + PC-LD pool -> pmet_HMR_0629 | cytosol | - | PLD1 or PLD3 or PLD2 or PLD4 or PLD6 | -
(arm) | H2O + PC-LD pool -> pmet_HMR_0630 | cytosol | - | PLA2G10 or PLA2G3 or PLA2G4C or PLA2G4A or PLA2G2D or PLA2G12A or PLA2G5 or PLA2G12B or PLA2G2F or PLA2G4D or PLB1 or PLA2G4F or JMJD7-PLA2G4B or PLA2G1B or PLAAT3 or PLA2G6 or PLA2G2C or PLA2G4E or PLA2G2A or PLA2G2E or PLA2G4B | -
(No1) | cholesterol [cytosol] + PC-LD pool [cytosol] + 3.31016e-06 prot_P04180 [extracellular] -> 2-lysolecithin pool [cytosol] + cholesterol-ester pool [cytosol] | several | - | LCAT | -
(arm) | 2-lysolecithin pool + acyl-CoA-LD-PC pool -> pmet_HMR_0632 | cytosol | - | LPCAT2 or LPCAT3 or LPCAT1 or LPCAT4 | -
(arm) | 2-lysolecithin pool + H2O -> pmet_HMR_0633 | cytosol | - | LYPLA2 or PNPLA6 or PLA2G15 or LGALS13 or CLC or PLA2G4A or LYPLA1 or PNPLA7 or PNPLA8 or PLB1 or ASPG or CLCF1 | -
Lysophospholipase (arm) | 2-lysolecithin pool + H2O -> pmet_LPASE | cytosol | - | LGALS13 or CLC or PLA2G4A | -
Sphingomyelin Synthase, Formation of Sm (D18:1/14:0) (arm) | ceramide pool + PC-LD pool -> pmet_SMS1 | cytosol | - | SGMS2 or SGMS1 | -
Sphingomyelin Synthase, Formation of Sm (D18:1/21:0) (arm) | ceramide pool + PC-LD pool -> pmet_SMS10 | cytosol | - | SGMS2 or SGMS1 | -
Sphingomyelin Synthase, Formation of Sm (D18:1/22:1) (arm) | ceramide pool + PC-LD pool -> pmet_SMS11 | cytosol | - | SGMS2 or SGMS1 | -
Sphingomyelin Synthase, Formation of Sm (D18:1/22:0) (arm) | ceramide pool + PC-LD pool -> pmet_SMS12 | cytosol | - | SGMS2 or SGMS1 | -
Sphingomyelin Synthase, Formation of Sm (D18:1/23:0) (arm) | ceramide pool + PC-LD pool -> pmet_SMS16 | cytosol | - | SGMS2 or SGMS1 | -
Sphingomyelin Synthase, Formation of Sm (D18:0/24:1) (arm) | ceramide pool + PC-LD pool -> pmet_SMS13 | cytosol | - | SGMS2 or SGMS1 | -
Sphingomyelin Synthase, Formation of Sm (D18:0/24:0) (arm) | ceramide pool + PC-LD pool -> pmet_SMS14 | cytosol | - | SGMS2 or SGMS1 | -
Sphingomyelin Synthase, Formation of Sm (D18:0/24:0) (arm) | ceramide pool + PC-LD pool -> pmet_SMS15 | cytosol | - | SGMS2 or SGMS1 | -
Sphingomyelin Synthase, Formation of Sm (D18:1/15:0) (arm) | ceramide pool + PC-LD pool -> pmet_SMS2 | cytosol | - | SGMS2 or SGMS1 | -
Sphingomyelin Synthase, Formation of Sm (D18:1/16:1) (arm) | ceramide pool + PC-LD pool -> pmet_SMS3 | cytosol | - | SGMS2 or SGMS1 | -
Sphingomyelin Synthase, Formation of Sm (D18:1/16:0) (arm) | ceramide pool + PC-LD pool -> pmet_SMS4 | cytosol | - | SGMS2 or SGMS1 | -
Sphingomyelin Synthase, Formation of Sm (D18:1/17:0) (arm) | ceramide pool + PC-LD pool -> pmet_SMS5 | cytosol | - | SGMS2 or SGMS1 | -
Sphingomyelin Synthase, Formation of Sm (D18:1/18:0) (arm) | ceramide pool + PC-LD pool -> pmet_SMS6 | cytosol | - | SGMS2 or SGMS1 | -
Sphingomyelin Synthase, Formation of Sm (D18:1/18:1) (arm) | ceramide pool + PC-LD pool -> pmet_SMS7 | cytosol | - | SGMS2 or SGMS1 | -
Sphingomyelin Synthase, Formation of Sm (D18:1/20:1) (arm) | ceramide pool + PC-LD pool -> pmet_SMS8 | cytosol | - | SGMS2 or SGMS1 | -
Sphingomyelin Synthase, Formation of Sm (D18:1/20:0) (arm) | ceramide pool + PC-LD pool -> pmet_SMS9 | cytosol | - | SGMS2 or SGMS1 | -
Formation of 1-Myristoylglycerophosphocholine by Phospholipase A2 (arm) | H2O + PC-LD pool -> pmet_PCHOLMYR_HSPLA2 | cytosol | - | PLA2G3 or PLA2G4A or PLA2G12A or PLA2G5 or PLA2G2F or PLA2G6 or PLA2G4E or PLA2G2A or PLA2G4B | -
Formation of 1-Oleoylglycerophosphocholine (Delta 9) by Phospholipase A2 (arm) | H2O + PC-LD pool -> pmet_PCHOLOLE_HSPLA2 | cytosol | - | PLA2G3 or PLA2G4A or PLA2G12A or PLA2G5 or PLA2G2F or PLA2G6 or PLA2G4E or PLA2G2A or PLA2G4B | -
Formation of 1-Palmitoleoylglycerophosphocholine (Delta 9) by Phospholipase A2 (arm) | H2O + PC-LD pool -> pmet_PCHOLPALME_HSPLA2 | cytosol | - | PLA2G3 or PLA2G4A or PLA2G12A or PLA2G5 or PLA2G2F or PLA2G6 or PLA2G4E or PLA2G2A or PLA2G4B | -
Formation of 1-Palmitoylglycerophosphocholine by Phospholipase A2 (arm) | H2O + PC-LD pool -> pmet_PCHOLPALM_HSPLA2 | cytosol | - | PLA2G3 or PLA2G4A or PLA2G12A or PLA2G5 or PLA2G2F or PLA2G6 or PLA2G4E or PLA2G2A or PLA2G4B | -
Formation of 1-Stearoylglycerophosphocholine by Phospholipase A2 (arm) | H2O + PC-LD pool -> pmet_PCHOLSTE_HSPLA2 | cytosol | - | PLA2G3 or PLA2G4A or PLA2G12A or PLA2G5 or PLA2G2F or PLA2G6 or PLA2G4E or PLA2G2A or PLA2G4B | -
Formation of 2-Linoleoylglycerophosphocholine by Phospholipase A2 (arm) | H2O + PC-LD pool -> pmet_PCHOL2LINL_HSPLA2 | cytosol | - | PLA2G3 or PLA2G4A or PLA2G12A or PLA2G5 or PLA2G2F or PLA2G6 or PLA2G4E or PLA2G2A or PLA2G4B | -
Formation of 2-Oleoylglycerophosphocholine by Phospholipase A2 (arm) | H2O + PC-LD pool -> pmet_PCHOL2OLE_HSPLA2 | cytosol | - | PLA2G3 or PLA2G4A or PLA2G12A or PLA2G5 or PLA2G2F or PLA2G6 or PLA2G4E or PLA2G2A or PLA2G4B | -
Formation of 2-Stearoylglycerophosphocholine by Phospholipase A2 (arm) | H2O + PC-LD pool -> pmet_PCHOL2STE_HSPLA2 | cytosol | - | PLA2G3 or PLA2G4A or PLA2G12A or PLA2G5 or PLA2G2F or PLA2G6 or PLA2G4E or PLA2G2A or PLA2G4B | -
Formation of 1-Pentadecanoylglycerophosphocholine, Sn1-Lpc (15:0) by Phospholipase A2 (arm) | H2O + PC-LD pool -> pmet_PCHOLN15_HSPLA2 | cytosol | - | PLA2G3 or PLA2G4A or PLA2G12A or PLA2G5 or PLA2G2F or PLA2G6 or PLA2G4E or PLA2G2A or PLA2G4B | -
Formation of 1-Arachidonoyl-Glycero-3-Phosphocholine by Phospholipase A2 (arm) | H2O + PC-LD pool -> pmet_PCHOLAR_HSPLA2 | cytosol | - | PLA2G3 or PLA2G4A or PLA2G12A or PLA2G5 or PLA2G2F or PLA2G6 or PLA2G4E or PLA2G2A or PLA2G4B | -
Formation of 1-Octadeca-Trienoylglycerophosphocholine, Sn1-Lpc (18:3, Delta 9, 12, 15) by Phospholipase A2 (arm) | H2O + PC-LD pool -> pmet_PCHOLN183_HSPLA2 | cytosol | - | PLA2G3 or PLA2G4A or PLA2G12A or PLA2G5 or PLA2G2F or PLA2G6 or PLA2G4E or PLA2G2A or PLA2G4B | -
Formation of 1-Octadeca-Trienoylglycerophosphocholine, Sn1-Lpc (18:3, Delta 6, 9, 12) by Phospholipase A2 (arm) | H2O + PC-LD pool -> pmet_PCHOLN1836_HSPLA2 | cytosol | - | PLA2G3 or PLA2G4A or PLA2G12A or PLA2G5 or PLA2G2F or PLA2G6 or PLA2G4E or PLA2G2A or PLA2G4B | -
Formation of 1-NoNADecanoylglycerophosphocholine, Sn1-Lpc (19:0) by Phospholipase A2 (arm) | H2O + PC-LD pool -> pmet_PCHOLN19_HSPLA2 | cytosol | - | PLA2G3 or PLA2G4A or PLA2G12A or PLA2G5 or PLA2G2F or PLA2G6 or PLA2G4E or PLA2G2A or PLA2G4B | -
Formation of 1-Eicosenoylglycerophosphocholine (Delta 11) , Sn1-Lpc (20:1) by Phospholipase A2 (arm) | H2O + PC-LD pool -> pmet_PCHOLN201_HSPLA2 | cytosol | - | PLA2G3 or PLA2G4A or PLA2G12A or PLA2G5 or PLA2G2F or PLA2G6 or PLA2G4E or PLA2G2A or PLA2G4B | -
Formation of 1-Eicosatetraenoylglycerophosphocholine (Delta 8, 11, 14, 17), Sn1-Lpc (20:4) by Phospholipase A2 (arm) | H2O + PC-LD pool -> pmet_PCHOLN204_HSPLA2 | cytosol | - | PLA2G3 or PLA2G4A or PLA2G12A or PLA2G5 or PLA2G2F or PLA2G6 or PLA2G4E or PLA2G2A or PLA2G4B | -
Formation of 1-Eicosapentenoylglycerophosphocholine (Delta 5, 8, 11, 14, 17), Sn1-Lpc (20:5) by Phospholipase A2 (arm) | H2O + PC-LD pool -> pmet_PCHOLN205_HSPLA2 | cytosol | - | PLA2G3 or PLA2G4A or PLA2G12A or PLA2G5 or PLA2G2F or PLA2G6 or PLA2G4E or PLA2G2A or PLA2G4B | -
Formation of 1-Docosatetraenoylglycerophosphocholine (Delta 7, 10, 13, 16), Sn1-Lpc (22:4) by Phospholipase A2 (arm) | H2O + PC-LD pool -> pmet_PCHOLN224_HSPLA2 | cytosol | - | PLA2G3 or PLA2G4A or PLA2G12A or PLA2G5 or PLA2G2F or PLA2G6 or PLA2G4E or PLA2G2A or PLA2G4B | -
Formation of 1-Docosapentenoylglycerophosphocholine (Delta 7, 10, 13, 16, 19), Sn1-Lpc (22:5)-W3 by Phospholipase A2 (arm) | H2O + PC-LD pool -> pmet_PCHOLN225_HSPLA2 | cytosol | - | PLA2G3 or PLA2G4A or PLA2G12A or PLA2G5 or PLA2G2F or PLA2G6 or PLA2G4E or PLA2G2A or PLA2G4B | -
Formation of 1-Docosapentenoylglycerophosphocholine (Delta 4, 7, 10, 13, 16), Sn1-Lpc (22:5)-W6 by Phospholipase A2 (arm) | H2O + PC-LD pool -> pmet_PCHOLN2254_HSPLA2 | cytosol | - | PLA2G3 or PLA2G4A or PLA2G12A or PLA2G5 or PLA2G2F or PLA2G6 or PLA2G4E or PLA2G2A or PLA2G4B | -
Formation of 1-Docosahexenoylglycerophosphocholine (Delta 4, 7, 10, 13, 16, 19), Sn1-Lpc (22:6) by Phospholipase A2 (arm) | H2O + PC-LD pool -> pmet_PCHOLN226_HSPLA2 | cytosol | - | PLA2G3 or PLA2G4A or PLA2G12A or PLA2G5 or PLA2G2F or PLA2G6 or PLA2G4E or PLA2G2A or PLA2G4B | -
Formation of 1-Dihomo-Linolenoylglycerophosphocholine (20:3, Delta 8, 11, 14), Lysopc A C20:3 by Phospholipase A2 (arm) | H2O + PC-LD pool -> pmet_PCHOLN203_HSPLA2 | cytosol | - | PLA2G3 or PLA2G4A or PLA2G12A or PLA2G5 or PLA2G2F or PLA2G6 or PLA2G4E or PLA2G2A or PLA2G4B | -
Formation of 1-Lignocericylglycerophosphocholine (24:0), Lysopc A C24 by Phospholipase A2 (arm) | H2O + PC-LD pool -> pmet_PCHOLN24_HSPLA2 | cytosol | - | PLA2G3 or PLA2G4A or PLA2G12A or PLA2G5 or PLA2G2F or PLA2G6 or PLA2G4E or PLA2G2A or PLA2G4B | -
Formation of 1-Docosahexaenoylglycerophosphocholine by Phospholipase A2 (arm) | H2O + PC-LD pool -> pmet_PCHOLDOC_HSPLA2 | cytosol | - | PLA2G3 or PLA2G4A or PLA2G12A or PLA2G5 or PLA2G2F or PLA2G6 or PLA2G4E or PLA2G2A or PLA2G4B | -
Formation of 1-Eicosadienoylglycerophosphocholine (Delta 11, 14) by Phospholipase A2 (arm) | H2O + PC-LD pool -> pmet_PCHOLDEIC_HSPLA2 | cytosol | - | PLA2G3 or PLA2G4A or PLA2G12A or PLA2G5 or PLA2G2F or PLA2G6 or PLA2G4E or PLA2G2A or PLA2G4B | -
Formation of 1-Eicosatrienoylglycerophosphocholine (Delta 11, 14, 17) by Phospholipase A2 (arm) | H2O + PC-LD pool -> pmet_PCHOLDET_HSPLA2 | cytosol | - | PLA2G3 or PLA2G4A or PLA2G12A or PLA2G5 or PLA2G2F or PLA2G6 or PLA2G4E or PLA2G2A or PLA2G4B | -
Formation of 1-Heptadecanoylglycerophosphocholine by Phospholipase A2 (arm) | H2O + PC-LD pool -> pmet_PCHOLHEP_HSPLA2 | cytosol | - | PLA2G3 or PLA2G4A or PLA2G12A or PLA2G5 or PLA2G2F or PLA2G6 or PLA2G4E or PLA2G2A or PLA2G4B | -
Formation of 1-Linoleoylglycerophosphocholine (Delta 9, 12) by Phospholipase A2 (arm) | H2O + PC-LD pool -> pmet_PCHOLLINL_HSPLA2 | cytosol | - | PLA2G3 or PLA2G4A or PLA2G12A or PLA2G5 or PLA2G2F or PLA2G6 or PLA2G4E or PLA2G2A or PLA2G4B | -
Formation of 1-Oleoylglycerophosphoethanolamine (Delta 9) by Phospholipase A2 (arm) | H2O + PE-LD pool -> pmet_PEOLE_HSPLA2 | cytosol | - | PLA2G3 or PLA2G4A or PLA2G12A or PLA2G5 or PLA2G2F or PLA2G6 or PLA2G4E or PLA2G2A or PLA2G4B | -
Formation of 1-Palmitoylglycerophosphoethanolamine by Phospholipase A2 (arm) | H2O + PE-LD pool -> pmet_PEPALM_HSPLA2 | cytosol | - | PLA2G3 or PLA2G4A or PLA2G12A or PLA2G5 or PLA2G2F or PLA2G6 or PLA2G4E or PLA2G2A or PLA2G4B | -
Formation of 2-Linoleoylglycerophosphoethanolamine by Phospholipase A2 (arm) | H2O + PE-LD pool -> pmet_PE2LINL_HSPLA2 | cytosol | - | PLA2G3 or PLA2G4A or PLA2G12A or PLA2G5 or PLA2G2F or PLA2G6 or PLA2G4E or PLA2G2A or PLA2G4B | -
Formation of 1-Arachidonoyl-Sn-Glycero-3-Phosphoethanolamine by Phospholipase A2 (arm) | H2O + PE-LD pool -> pmet_PEAR_HSPLA2 | cytosol | - | PLA2G3 or PLA2G4A or PLA2G12A or PLA2G5 or PLA2G2F or PLA2G6 or PLA2G4E or PLA2G2A or PLA2G4B | -
Formation of 1-Eicosatrienoylglycerophosphoethanolamine (Delta 11, 14, 17), Lpe (20:3) by Phospholipase A2 (arm) | H2O + PE-LD pool -> pmet_PE203_HSPLA2 | cytosol | - | PLA2G3 or PLA2G4A or PLA2G12A or PLA2G5 or PLA2G2F or PLA2G6 or PLA2G4E or PLA2G2A or PLA2G4B | -
Formation of 1-Docosahexenoylglyceroethanolamine (Delta 4, 7, 10, 13, 16, 19), Lpe (22:6) by Phospholipase A2 (arm) | H2O + PE-LD pool -> pmet_PE226_HSPLA2 | cytosol | - | PLA2G3 or PLA2G4A or PLA2G12A or PLA2G5 or PLA2G2F or PLA2G6 or PLA2G4E or PLA2G2A or PLA2G4B | -
Formation of 1-Docosatetraenoyglycerophosphoethanolamine (22:4, Delta 7, 10, 13, 16) by Phospholipase A2 (arm) | H2O + PE-LD pool -> pmet_PE224_HSPLA2 | cytosol | - | PLA2G3 or PLA2G4A or PLA2G12A or PLA2G5 or PLA2G2F or PLA2G6 or PLA2G4E or PLA2G2A or PLA2G4B | -
Formation of 1-Dihomo-Linolenoylglycerophosphoethanolamine (20:3, Delta 8, 11, 14) by Phospholipase A2 (arm) | H2O + PE-LD pool -> pmet_PEDH203_HSPLA2 | cytosol | - | PLA2G3 or PLA2G4A or PLA2G12A or PLA2G5 or PLA2G2F or PLA2G6 or PLA2G4E or PLA2G2A or PLA2G4B | -
Formation of 1-Didecanoylglycerophosphoethanolamine (C12:0 Pe) by Phospholipase A2 (arm) | H2O + PE-LD pool -> pmet_PEDH12_HSPLA2 | cytosol | - | PLA2G3 or PLA2G4A or PLA2G12A or PLA2G5 or PLA2G2F or PLA2G6 or PLA2G4E or PLA2G2A or PLA2G4B | -
Formation of 1-Myristoylglycerophosphoethanolamine (C14:0 Pe) by Phospholipase A2 (arm) | H2O + PE-LD pool -> pmet_PEDH14_HSPLA2 | cytosol | - | PLA2G3 or PLA2G4A or PLA2G12A or PLA2G5 or PLA2G2F or PLA2G6 or PLA2G4E or PLA2G2A or PLA2G4B | -
Formation of 1-Hexadecenoylglycerophosphoethanolamine (C16:1 Pe, Delta 9) by Phospholipase A2 (arm) | H2O + PE-LD pool -> pmet_PEDH161_HSPLA2 | cytosol | - | PLA2G3 or PLA2G4A or PLA2G12A or PLA2G5 or PLA2G2F or PLA2G6 or PLA2G4E or PLA2G2A or PLA2G4B | -
Formation of 1-Tridecanoylglycerophosphoethanolamine (C13:0 Pe) by Phospholipase A2 (arm) | H2O + PE-LD pool -> pmet_PEDH13_HSPLA2 | cytosol | - | PLA2G3 or PLA2G4A or PLA2G12A or PLA2G5 or PLA2G2F or PLA2G6 or PLA2G4E or PLA2G2A or PLA2G4B | -
Formation of 1-Pentadecanoylglycerophosphoethanolamine (C15:0 Pe) by Phospholipase A2 (arm) | H2O + PE-LD pool -> pmet_PEDH15_HSPLA2 | cytosol | - | PLA2G3 or PLA2G4A or PLA2G12A or PLA2G5 or PLA2G2F or PLA2G6 or PLA2G4E or PLA2G2A or PLA2G4B | -
Formation of 1-Heptadecanoylglycerophosphoethanolamine (C17:0 Pe) by Phospholipase A2 (arm) | H2O + PE-LD pool -> pmet_PEDH17_HSPLA2 | cytosol | - | PLA2G3 or PLA2G4A or PLA2G12A or PLA2G5 or PLA2G2F or PLA2G6 or PLA2G4E or PLA2G2A or PLA2G4B | -
Formation of 1-Linoleoylglycerophosphoethanolamine (Delta 9, 12) by Phospholipase A2 (arm) | H2O + PE-LD pool -> pmet_PELINL_HSPLA2 | cytosol | - | PLA2G3 or PLA2G4A or PLA2G12A or PLA2G5 or PLA2G2F or PLA2G6 or PLA2G4E or PLA2G2A or PLA2G4B | -
(arm) | 1,2-diacylglycerol-LD-PC pool + CDP-choline + H+ -> pmet_HMR_0625 | cytosol | - | CHPT1 or CEPT1 | -
(No1) | H2O [cytosol] + sn-glycerol-3-PC [cytosol] + 1.26263e-06 prot_Q9NPB8 [extracellular] -> choline [cytosol] + sn-glycerol-3-phosphate [cytosol] | several | - | GPCPD1 | -
(arm) | 1-acyl-PE pool + acyl-CoA-LD-PE pool -> pmet_HMR_0644 | cytosol | - | LPCAT2 or LPCAT3 or LPCAT1 or LPCAT4 | -
(arm) | 1-acyl-PE pool + H2O -> pmet_HMR_0645 | cytosol | - | LYPLA2 or PNPLA6 or PLA2G15 or LGALS13 or CLC or PLA2G4A or LYPLA1 or PNPLA7 or PNPLA8 or PLB1 or ASPG or CLCF1 | -
(No1) | H2O [cytosol] + sn-glycerol-3-PE [cytosol] + 1.26263e-06 prot_Q9NPB8 [extracellular] -> ethanolamine [cytosol] + sn-glycerol-3-phosphate [cytosol] | several | - | GPCPD1 | -
(No1) | ethanolamine-phosphate [cytosol] + H2O [cytosol] + 0.000122369 prot_Q8TCT1 [extracellular] -> ethanolamine [cytosol] + Pi [cytosol] | several | - | PHOSPHO1 | -
(No1) | CTP [cytosol] + ethanolamine-phosphate [cytosol] + 0.00111111 prot_Q99447 [extracellular] -> CDP-ethanolamine [cytosol] + PPi [cytosol] | several | - | PCYT2 | -
(arm) | 1,2-diacylglycerol-LD-PE pool + CDP-ethanolamine -> pmet_HMR_0614 | cytosol | - | CEPT1 or SELENOI | -
(arm) | 1,2-diacylglycerol-LD-PS pool + CDP-ethanolamine -> pmet_HMR_0615 | cytosol | - | CEPT1 or SELENOI | -
(No1) | ethanolamine-phosphate [cytosol] + SAM [cytosol] + 0.00380518 prot_Q02318 [extracellular] -> N-methylethanolamine-phosphate [cytosol] + SAH [cytosol] | several | - | CYP27A1 | -
(No1) | N-methylethanolamine-phosphate [cytosol] + SAM [cytosol] + 0.00380518 prot_Q02318 [extracellular] -> phosphodimethylethanolamine [cytosol] + SAH [cytosol] | several | - | CYP27A1 | -
(No1) | H+ [cytosol] + phosphodimethylethanolamine [cytosol] + SAM [cytosol] + 0.00380518 prot_Q02318 [extracellular] -> phosphocholine [cytosol] + SAH [cytosol] | several | - | CYP27A1 | -
(arm) | CTP + phosphocholine -> pmet_HMR_0638 | cytosol | - | PCYT1B or PCYT1A | -
(No1) | H2O [cytosol] + phosphocholine [cytosol] + 0.000140292 prot_Q8TCT1 [extracellular] -> choline [cytosol] + Pi [cytosol] | several | - | PHOSPHO1 | -
(No1) | acylglycerone-phosphate [peroxisome] + hexadecanol [peroxisome] + 2.89352e-08 prot_O00116 [extracellular] -> alkyl-glycerone-3-phosphate [peroxisome] + palmitate [peroxisome] | several | - | AGPS | -
(arm) | 2-acetyl-1-alkyl-sn-glycero-3-phosphocholine + H2O -> pmet_HMR_7611 | cytosol | - | PAFAH1B1 or PAFAH1B3 or PAFAH2 or ASPG or PAFAH1B2 | -
(No1) | 2-acetyl-1-alkyl-sn-glycero-3-phosphocholine + H2O + 7.50751e-06 prot_Q13093 -> 1-organyl-2-lyso-sn-glycero-3-phosphocholine + acetate | extracellular | - | PLA2G7 | -
(arm) | 1-organyl-2-lyso-sn-glycero-3-phosphocholine + acetyl-CoA -> pmet_HMR_7613 | cytosol | - | LPCAT2 or LPCAT1 | -
(No1) | ATP + glycerone + 6.0518e-05 prot_Q3LXA3 -> ADP + DHAP | extracellular | - | TKFC | -
(arm) | acetylcholine + H2O -> pmet_HMR_8421 | extracellular | - | ACHE or BCHE | -
(arm) | 2-acetyl-1-alkyl-sn-glycero-3-phosphocholine + H2O -> pmet_HMR_8518 | cytosol | - | PAFAH1B1 or PAFAH1B3 or PAFAH2 or ASPG or PAFAH1B2 | -
(No1) | 2-acetyl-1-alkyl-sn-glycero-3-phosphocholine + H2O + 7.50751e-06 prot_Q13093 -> 1-alkyl-2-lysoglycerol-3-phosphocholine + acetate | extracellular | - | PLA2G7 | -
(arm) | H2O + PC-LD pool -> pmet_HMR_8523 | Golgi apparatus | - | PLD1 or PLD3 or PLD2 or PLD4 | -
(No1) | H2O [cytosol] + sn-glycerol-3-PC [cytosol] + 4.2735e-06 prot_Q6UWR7 [extracellular] -> glycerol [cytosol] + phosphocholine [cytosol] | several | - | ENPP6 | -
(arm) | ATP + glycerol -> pmet_HMR_0450 | cytosol | - | GK5 or GK2 or GK or GK3 | -
Diacylglycerol Phosphate Kinase (Homo Sapiens) (arm) | 1,2-diacylglycerol-LD-TAG pool + ATP -> pmet_DAGK | cytosol | - | DGKG or DGKA or DGKD or DGKH or DGKQ or DGKZ or DGKE or DGKI | -
Diacylglycerol Phosphate Kinase (Homo Sapiens) (arm) | 1,2-diacylglycerol-LD-TAG pool + ATP -> pmet_DAGKn | nucleus | - | DGKZ or DGKI | -
Phosphatidylethanolamine N-Methyltransferase (No1) | PE-LD pool [endoplasmic reticulum] + 3 SAM [endoplasmic reticulum] + 9.7012e-06 prot_Q9UBM1 [extracellular] -> 3 H+ [endoplasmic reticulum] + PC-LD pool [endoplasmic reticulum] + 3 SAH [endoplasmic reticulum] | several | - | PEMT | -
(arm) | H2O + PC-LD pool -> pmet_HMR_8525 | endoplasmic reticulum | - | PLD1 or PLD3 or PLD2 or PLD4 | -
Phospholipase A2 (arm) | H2O + PC-LD pool -> pmet_PLA2_2e | extracellular | - | PLA2G10 or PLA2G2D or PLA2G12A or PLA2G5 or PLA2G2F or PLA2G1B or PLA2G2A or PLA2G2E | -
Phosphatidylserine Decarboxylase (No1) | H+ [mitochondria] + PS-LD pool [mitochondria] + 0.00520833 prot_Q9UG56 [extracellular] -> CO2 [mitochondria] + PE-LD pool [mitochondria] | several | - | PISD | -
Phosphatidylethanolamine N-Methyltransferase (No1) | PE-LD pool [mitochondria] + 3 SAM [mitochondria] + 9.7012e-06 prot_Q9UBM1 [extracellular] -> 3 H+ [mitochondria] + 3 SAH [mitochondria] + PC-LD pool [mitochondria] | several | - | PEMT | -
Choline Phosphatase (No1) | H2O [mitochondria] + PC-LD pool [mitochondria] + 0.000298686 prot_Q13393 [extracellular] -> choline [mitochondria] + H+ [mitochondria] + phosphatidate-LD-TAG pool [mitochondria] | several | - | PLD1 | -
Phosphatidate Cytidylyltransferase (arm) | CTP + H+ + phosphatidate-LD-TAG pool -> pmet_CDSm | mitochondria | - | CDS2 or CDS1 | -
Lipase, Extracellular, Formation of 1-Linoleoylglycerol (No1) | H2O + 1,2-diacylglycerol-LD-TAG pool + 5.76358e-07 prot_P06858 -> H+ + R Total + 1-Linoleoylglycerol | extracellular | - | LPL | -
Lipase, Extracellular, Formation of 1-Linoleoylglycerol (No1) | H2O + 1,2-diacylglycerol-LD-TAG pool + 5.76358e-07 prot_P06858 -> H+ + R Total + 1-Arachidonoyl Glycerol | extracellular | - | LPL | -
Formation of O-Arachidonoyl Ethanolamine (arm) | H2O + 1-Arachidonoyl-Sn-Glycero-3-Phosphoethanolamine -> pmet_ARACHETH | extracellular | - | PLD1 or PLD2 | -
Formation of C12:0-Ethanolamide (arm) | H2O + 1-Didecanoylglycerophosphoethanolamine (C12:0 Pe) -> pmet_DIDECAETH | extracellular | - | PLD1 or PLD2 | -
Formation of Dihomo-Gamma-Linolenoyl Ethanolamide (arm) | H2O + 1-Dihomo-Linolenoylglycerophosphoethanolamine (20:3, Delta 8, 11, 14) -> pmet_DIHOLINETH | extracellular | - | PLD1 or PLD2 | -
Formation of Docosahexaenoyl Ethanolamide (arm) | H2O + 1-Docosahexenoylglyceroethanolamine (Delta 4, 7, 10, 13, 16, 19), Lpe (22:6) -> pmet_DOCOHEXETHc | extracellular | - | PLD1 or PLD2 | -
Formation of Docosatetraenoyl Ethanolamide (22:4, Delta 7, 10, 13, 16) (arm) | H2O + 1-Docosatetraenoyglycerophosphoethanolamine (22:4, Delta 7, 10, 13, 16) -> pmet_DOCTETETH | extracellular | - | PLD1 or PLD2 | -
Formation of Heptadecanoyl Thanolamide (C17:0) (arm) | H2O + 1-Pentadecanoylglycerophosphoethanolamine (C15:0 Pe) -> pmet_HEPDECETH | extracellular | - | PLD1 or PLD2 | -
Formation of C16:1-Ethanolamide (arm) | H2O + 1-Hexadecenoylglycerophosphoethanolamine (C16:1 Pe, Delta 9) -> pmet_HEXDECEETH | extracellular | - | PLD1 or PLD2 | -
Formation of Oleoyl Ethanolamide (arm) | H2O + 1-Oleoylglycerophosphoethanolamine (Delta 9) -> pmet_OLEETH | extracellular | - | PLD1 or PLD2 | -
Formation of Linoleoyl Ethanolamide (arm) | H2O + 1-Linoleoylglycerophosphoethanolamine (Delta 9,12) -> pmet_PELINETH | extracellular | - | PLD1 or PLD2 | -
Formation of Pentadecanoyl Thanolamide (C15:0) (arm) | H2O + 1-Pentadecanoylglycerophosphoethanolamine (C15:0 Pe) -> pmet_PENDECAETH | extracellular | - | PLD1 or PLD2 | -
Formation of Palmitoylethanolamide (arm) | H2O + 1-Palmitoylglycerophosphoethanolamine -> pmet_PEPALM | extracellular | - | PLD1 or PLD2 | -
Formation of Stearoyl Ethanolamide (arm) | H2O + 1-Stearoylglycerophosphoethanolamine -> pmet_STEETH | extracellular | - | PLD1 or PLD2 | -
Formation of C14:0-Ethanolamide (arm) | H2O + 1-Didecanoylglycerophosphoethanolamine (C12:0 Pe) -> pmet_TETDECAETH | extracellular | - | PLD1 or PLD2 | -
Formation of C13:0-Ethanolamide (arm) | H2O + 1-Tridecanoylglycerophosphoethanolamine (C13:0 Pe) -> pmet_TRIDECETH | extracellular | - | PLD1 or PLD2 | -
(reversible) (arm) | CTP + phosphatidate-LD-PI pool -> pmet_HMR_0607_REV | cytosol | - | CDS2 or CDS1 | -
Diacylglycerol Phosphate Kinase (Homo Sapiens) (reversible) (arm) | ADP + H+ + phosphatidate-LD-TAG pool -> pmet_DAGKn_hs_REV | nucleus | - | DGKZ or DGKI | -
(No1) | 1-acylglycerol-3P-LD-TG1 pool [cytosol] + NADP+ [cytosol] + 2.08385e-07 prot_P14550 [extracellular] -> acylglycerone-phosphate [cytosol] + H+ [cytosol] + NADPH [cytosol] | several | - | AKR1A1 | -
(reversible) (No1) | acylglycerone-phosphate [cytosol] + H+ [cytosol] + NADPH [cytosol] + 4.2735e-05 prot_P14550 [extracellular] -> 1-acylglycerol-3P-LD-TG1 pool [cytosol] + NADP+ [cytosol] | several | - | AKR1A1 | -

Genes: PLD1, PLD3, PLD2, PLD4, GK5, GK2, GK, GK3, GPD1, GPD1L, GPD2, GPAM, GPAT3, GPAT4, GPAT2, ABHD5, AGPAT4, MBOAT2, AGPAT5, AGPAT3, AGPAT2, MBOAT1, LCLAT1, AGPAT1, CDS2, CDS1, PGS1, CRLS1, PLPP1, LPIN2, PLPPR2, PLPPR4, PLPPR3, LPIN3, LPIN1, PLPP2, PLPP5, PLPP3, PLPP4, CDIPT, CEPT1, SELENOI, PISD, PTDSS2, PTDSS1, CHPT1, PLD6, PLA2G10, PLA2G3, PLA2G4C, PLA2G4A, PLA2G2D, PLA2G12A, PLA2G5, PLA2G12B, PLA2G2F, PLA2G4D, PLB1, PLA2G4F, JMJD7-PLA2G4B, PLA2G1B, PLAAT3, PLA2G6, PLA2G2C, PLA2G4E, PLA2G2A, PLA2G2E, PLA2G4B, LPCAT2, LPCAT3, LPCAT1, LPCAT4, LYPLA2, PNPLA6, PLA2G15, LGALS13, CLC, LYPLA1, PNPLA7, PNPLA8, ASPG, CLCF1, LCAT, GPCPD1, CHKB, CHKA, PCYT1B, PCYT1A, CHAT, ACHE, BCHE, ETNK1, ETNK2, PHOSPHO1, PCYT2, PEMT, CYP27A1, AKR1A1, AGPS, PAFAH1B1, PAFAH1B3, PAFAH2, PAFAH1B2, PLA2G7, TKFC, ENPP6, DGKG, DGKA, DGKD, DGKH, DGKQ, DGKZ, DGKE, DGKI, PTPMT1, SGMS2, SGMS1, LPL